Cardiolipin Biosynthesis CL(10:0/15:0/15:0/i-17:0) (SMP0177821, PW179513)

Organism: Homo sapiens
Category: Metabolic

Description
Cardiolipin (CL) is an important component of the inner mitochondrial membrane where it constitutes about 20% of the total lipid composition. It is essential for the optimal function of numerous enzymes that are involved in mitochondrial energy metabolism (Wikipedia). Cardiolipin biosynthesis occurs mainly in the mitochondria, but there also exists an alternative synthesis route for CDP-diacylglycerol that takes place in the endoplasmic reticulum. This second route may supplement this pathway. All membrane-localized enzymes are coloured dark green in the image. First, dihydroxyacetone phosphate (or glycerone phosphate) from glycolysis is used by the cytosolic enzyme glycerol-3-phosphate dehydrogenase [NAD(+)] to synthesize sn-glycerol 3-phosphate. Second, the mitochondrial outer membrane enzyme glycerol-3-phosphate acyltransferase esterifies an acyl-group to the sn-1 position of sn-glycerol 3-phosphate to form 1-acyl-sn-glycerol 3-phosphate (lysophosphatidic acid or LPA). Third, the enzyme 1-acyl-sn-glycerol-3-phosphate acyltransferase converts LPA into phosphatidic acid (PA or 1,2-diacyl-sn-glycerol 3-phosphate) by esterifying an acyl-group to the sn-2 position of the glycerol backbone. PA is then transferred to the inner mitochondrial membrane to continue cardiolipin synthesis. Fourth, magnesium-dependent phosphatidate cytidylyltransferase catalyzes the conversion of PA into CDP-diacylglycerol. Fifth, CDP-diacylglycerol--glycerol-3-phosphate 3-phosphatidyltransferase synthesizes phosphatidylglycerophosphate (PGP). Sixth, phosphatidylglycerophosphatase and protein-tyrosine phosphatase dephosphorylates PGP to form phosphatidylglycerol (PG). Last, cardiolipin synthase catalyzes the synthesis of cardiolipin by transferring a phosphatidyl group from a second CDP-diacylglycerol to PG. It requires a divalent metal cation cofactor.

Reactions among these elements
1. Dihydroxyacetone phosphate + NADH => Glycerol 3-phosphate + NAD; catalyst: Glycerol-3-phosphate dehydrogenase [NAD(+)], cytoplasmic (GPD1)
2. Decanoyl-CoA + Glycerol 3-phosphate => Coenzyme A + LysoPA(10:0/0:0); catalyst: Glycerol-3-phosphate acyltransferase (GPAM), glycerol-3-phosphate acyltransferase
3. LysoPA(10:0/0:0) + Pentadecanoyl-CoA => Coenzyme A + PA(10:0/15:0); catalyst: 1-Acyl-sn-glycerol-3-phosphate acyltransferase epsilon

Proteins
Glycerol-3-phosphate dehydrogenase [NAD(+)], cytoplasmic (GPD1, P21695); 1-Acyl-sn-glycerol-3-phosphate acyltransferase epsilon (AGPAT5, Q9NUQ2); Phosphatidate cytidylyltransferase 2 (CDS2, O95674); CDP-diacylglycerol--glycerol-3-phosphate 3-phosphatidyltransferase, mitochondrial (PGS1, Q32NB8); Phosphatidylglycerophosphatase and protein-tyrosine phosphatase 1 (PTPMT1, Q8WUK0); Cardiolipin synthase (CRLS1, Q9UJA2); Glycerol-3-phosphate acyltransferase

Genes in the diagram
GPAM

Metabolites
CDP-DG(10:0/15:0); Coenzyme A; Cytidine monophosphate; Cytidine triphosphate; Decanoyl-CoA; Dihydroxyacetone phosphate; Glycerol 3-phosphate; Hydrogen Ion; LysoPA(10:0/0:0); NAD; NADH; PA(10:0/15:0); Pentadecanoyl-CoA; PG(16:0/16:0); PGP(10:0/15:0); Phosphate; Pyrophosphate; Water

References
PMID 16678169, PMID 21173190, PMID 22409430, PMID 16460752, PMID 24549054, PMID 7772607, PMID 14702039, PMID 17974005